One subsystem of halo_metacycmodel_50 (Halo-GEM), a genome-scale metabolic model of an organism that the file does not name: 3 reactions and 7 genes.

1. ketimine reductase;1-piperideine-2-carboxylate reductase;Delta1-piperideine-2-carboxylate reductase, EC 1.5.1.1
   1-piperideine-2-carboxylate + NADH-P-OR-NOP + 2 H+ => L-pipecolate + NAD(P)+  (system)
   Genes: g2628

2. D-lysine oxidase, EC 1.4.3.3
   D-lysine + oxygen + H2O => 6-amino-2-oxohexanoate + ammonium + hydrogen peroxide  (system)
   Genes: g3914

3. 2-aminoadipatee:2-oxoglutarate aminotransferase;2-aminoadipate-2-oxoglutarate aminotransferase;L-2-aminoadipate aminotransferase;alpha-aminoadipate aminotransferase, EC 2.6.1.39
   2-oxoglutarate + L-2-aminoadipate <=> 2-oxoadipate + L-glutamate  (system)
   Genes: g1229 or g1445 or g1449 or g1584 or g2826

Genes: g2628, g3914, g1229, g1445, g1449, g1584, g2826

Subsystem: L-lysine degradation V